Chlorocyclohexane and chlorobenzene degradation - Nostoc sp. PCC 7120
KEGG pathway ana00361
Organism: Nostoc sp. PCC 7120 (Prokaryotes > Bacteria > Cyanobacteriota > Nostoc)
Genes are placed on KEGG's reference pathway by orthology. The organism may not use every step.
Class: Metabolism > Xenobiotics biodegradation and metabolism

Reactions
2,5-Dichloro-carboxymethylenebut-2-en-4-olide => 2,5-Dichloro-4-oxohex-2-enedioate. 2,5-Dichloro-carboxymethylenebut-2-en-4-olide + H2O <=> 2,5-Dichloro-4-oxohex-2-enedioate (R06835, EC 3.1.1.45). Catalysed by carboxymethylenebutenolidase: all0955, alr1077, alr1362, alr4786.
Chloroacetic acid => Glycolate. Chloroacetic acid + H2O <=> Glycolate + Hydrochloric acid (R05287, EC 3.8.1.3). Catalysed by haloacetate dehalogenase: alr0039.
cis-2-Chloro-4-carboxymethylenebut-2-en-1,4-olide => 2-Chloromaleylacetate. cis-2-Chloro-4-carboxymethylenebut-2-en-1,4-olide + H2O <=> 2-Chloromaleylacetate (R05511, EC 3.1.1.45). Catalysed by carboxymethylenebutenolidase: all0955, alr1077, alr1362, alr4786.
trans-4-Carboxymethylenebut-2-en-4-olide => 2-Maleylacetate. trans-4-Carboxymethylenebut-2-en-4-olide + H2O <=> 2-Maleylacetate (R06838, EC 3.1.1.45). Catalysed by carboxymethylenebutenolidase: all0955, alr1077, alr1362, alr4786.
cis-4-Carboxymethylenebut-2-en-4-olide => 2-Maleylacetate. cis-4-Carboxymethylenebut-2-en-4-olide + H2O <=> 2-Maleylacetate (R03893, EC 3.1.1.45). Catalysed by carboxymethylenebutenolidase: all0955, alr1077, alr1362, alr4786.
Protoanemonin => cis-Acetylacrylate. Protoanemonin + H2O <=> cis-Acetylacrylate (R05510, EC 3.1.1.45). Catalysed by carboxymethylenebutenolidase: all0955, alr1077, alr1362, alr4786.
2,3,5-Trichlorodienelactone => 2,3,5-Trichloromaleylacetate. 2,3,5-Trichlorodienelactone + H2O <=> 2,3,5-Trichloromaleylacetate (R09136, EC 3.1.1.45). Catalysed by carboxymethylenebutenolidase: all0955, alr1077, alr1362, alr4786.
